One subsystem of Path2Models BMID000000140747, a genome-scale metabolic model of Geobacter lovleyi (strain ATCC BAA-1151 / DSM 17278 / SZ): 45 reactions and 55 genes.
The model assigns no subsystems; reactions are grouped by the KEGG pathway of their KEGG reaction, so a group may be only a fragment of its pathway. Arrows are two-way because the pipeline did not curate directions.

reaction | equation | compartment | EC | gene rule | PMID
L-Glutamate:ammonia ligase (ADP-forming) | H(+) + L-glutamine zwitterion + ADP + phosphate ⇌ NH4(+) + ATP + L-glutamate | intracellular | 6.3.1.2 | Glov_1880 or MetaCyc_GH32_1907_MONOMER | -
L-glutamate:NAD+ oxidoreductase (deaminating) | H2O + NAD(+) + L-glutamate ⇌ H(+) + NADH(2-) + NH4(+) + 2-oxoglutarate | intracellular | 1.4.1.2, 1.4.1.3, 1.4.1.4 | Glov_0691 or Glov_0573 or Glov_1768 or Glov_2600 or Glov_3015 | -
L-Glutamate:NADP+ oxidoreductase (deaminating) | H2O + NADP(+) + L-glutamate ⇌ H(+) + NH4(+) + 2-oxoglutarate + NADPH | intracellular | 1.4.1.13, 1.4.1.2, 1.4.1.3, 1.4.1.4 | Glov_0573 or Glov_0691 or Glov_1768 or Glov_2600 or Glov_3015 or MetaCyc_GH32_3060_MONOMER or MetaCyc_GH32_575_MONOMER | -
N2-Acetyl-L-ornithine:2-oxoglutarate aminotransferase | 2-oxoglutarate + N(2)-acetyl-L-ornithine zwitterion ⇌ 2-acetamido-5-oxopentanoate + L-glutamate | intracellular | 2.6.1.11 | Glov_0065 or Glov_3150 or MetaCyc_GH32_3200_MONOMER or MetaCyc_GH32_65_MONOMER | -
N-acetyl-L-glutamate-5-semialdehyde:NADP+ 5-oxidoreductase (phosphrylating) | H(+) + N-acetyl-L-gamma-glutamyl phosphate(3-) + NADPH ⇌ 2-acetamido-5-oxopentanoate + NADP(+) + phosphate | intracellular | 1.2.1.38 | Glov_3188 or MetaCyc_GH32_3238_MONOMER | -
L-Proline:NADP+ 5-oxidoreductase | 2 H(+) + (S)-1-pyrroline-5-carboxylate + NADPH ⇌ L-proline + NADP(+) | intracellular | 1.5.1.2 | Glov_3093 or MetaCyc_GH32_3138_MONOMER | -
trans-4-Hydroxy-L-proline:NADP+ 5-oxidoreductase | H(+) + H(+) + NADPH + 1-pyrroline-3-hydroxy-5-carboxylate ⇌ NADP(+) + trans-4-hydroxy-L-proline zwitterion | intracellular | 1.5.1.12, 1.5.1.2 | Glov_3093 | -
trans-4-Hydroxy-L-proline:NAD+ 5-oxidoreductase | H(+) + H(+) + NADH(2-) + 1-pyrroline-3-hydroxy-5-carboxylate ⇌ NAD(+) + trans-4-hydroxy-L-proline zwitterion | intracellular | 1.5.1.12, 1.5.1.2 | Glov_3093 | -
trans-4-Hydroxy-L-proline:(acceptor) oxidoreductase | H(+) + FADH2 + 1-pyrroline-3-hydroxy-5-carboxylate ⇌ trans-4-hydroxy-L-proline zwitterion + FAD | intracellular | 1.5.-.-, 1.5.1.12, 1.5.99.8 | Glov_3093 | -
L-Proline:NAD+ 5-oxidoreductase | H(+) + H(+) + NADH(2-) + (S)-1-pyrroline-5-carboxylate ⇌ L-proline + NAD(+) | intracellular | 1.5.1.2, 1.5.99.8 | Glov_3093 | -
N4-Acetylaminobutanal:NAD+ oxidoreductase | 2 H(+) + NADH(2-) + 4-acetamidobutanoate ⇌ 4-acetamidobutanal + H2O + NAD(+) | intracellular | 1.2.1.3 | MetaCyc_GH32_921_MONOMER or MetaCyc_GH32_2919_MONOMER | -
N-succinyl-L-glutamate 5-semialdehyde:NAD+ oxidoreductase | 2 H(+) + NADH(2-) + N-(3-carboxylatopropanoyl)-L-glutamate(3-) ⇌ N-succinyl-L-glutamic 5-semialdehyde(2-) + H2O + NAD(+) | intracellular | 1.2.1.71 | MetaCyc_GH32_921_MONOMER or MetaCyc_GH32_2919_MONOMER | -
N2-succinyl-L-ornithine:2-oxoglutarate 5-aminotransferase | N(2)-succinyl-L-ornithinate(1-) + 2-oxoglutarate ⇌ N-succinyl-L-glutamic 5-semialdehyde(2-) + L-glutamate | intracellular | 2.6.1.81 | MetaCyc_GH32_3200_MONOMER | -
acetyl-CoA:L-glutamate N-acetyltransferase | H(+) + CoA + N-acetyl-L-glutamate(2-) ⇌ acetyl-CoA(4-) + L-glutamate | intracellular | 2.1.4.1, 2.3.1.1 | Glov_2489 or Glov_2946 or MetaCyc_GH32_2528_MONOMER | -
N2-Acetyl-L-ornithine:L-glutamate N-acetyltransferase | L-ornithinium(1+) + N-acetyl-L-glutamate(2-) ⇌ N(2)-acetyl-L-ornithine zwitterion + L-glutamate | intracellular | 2.3.1.35 | Glov_2489 or MetaCyc_GH32_2528_MONOMER | -
N2-Acetyl-L-ornithine amidohydrolase | H2O + N(2)-acetyl-L-ornithine zwitterion ⇌ L-ornithinium(1+) + acetate | intracellular | 3.5.1.14, 3.5.1.16 | Glov_2489 | -
Carbamoyl-phosphate:L-ornithine carbamoyltransferase | H(+) + L-citrulline zwitterion + phosphate ⇌ L-ornithinium(1+) + carbamoyl phosphate(2-) | intracellular | 2.1.3.3 | Glov_3149 or MetaCyc_GH32_3199_MONOMER | -
ATP:carbamate phosphotransferase | 2 H(+) + carbamoyl phosphate(2-) + ADP ⇌ CO(2) + NH4(+) + ATP | intracellular | 2.7.2.2 | - | -
L-arginine carboxy-lyase (agmatine-forming) | H(+) + L-argininium(1+) ⇌ CO(2) + agmatinium(2+) | intracellular | 4.1.1.19 | Glov_1675 or MetaCyc_GH32_1700_MONOMER | -
Agmatine iminohydrolase | H2O + agmatinium(2+) ⇌ N-carbamoylputrescinium(1+) + NH4(+) | intracellular | 3.5.3.12 | MetaCyc_GH32_2636_MONOMER | -
N-Carbamoylputrescine amidohydrolase | 2 H(+) + N-carbamoylputrescinium(1+) + H2O ⇌ putrescine + CO(2) + NH4(+) | intracellular | 3.5.1.53 | Glov_2598 or MetaCyc_GH32_2637_MONOMER | -
carboxyspermidine carboxy-lyase (spermidine-forming) | H(+) + carboxyspermidine ⇌ spermidine(3+) + CO(2) | intracellular | 4.1.1.-, 4.1.1.96 | Glov_1677 | -
carboxynorspermidine carboxy-lyase (norspermidine-forming) | H(+) + carboxynorspermidine ⇌ CO(2) + bis(3-azaniumylpropyl)azanium | intracellular | 4.1.1.-, 4.1.1.96 | Glov_1677 or MetaCyc_GH32_1702_MONOMER | -
S-adenosyl-L-methionine carboxy-lyase [(5-deoxy-5-adenosyl)(3-aminopropyl)methylsulfonium-forming] | H(+) + S-adenosyl-L-methionine ⇌ CO(2) + S-adenosylmethioninaminium | intracellular | 4.1.1.50 | - | -
S-adenosylmethioninamine:spermidine 3-aminopropyltransferase | H(+) + 5'-S-methyl-5'-thioadenosine + spermine(4+) ⇌ spermidine(3+) + S-adenosylmethioninaminium | intracellular | 2.5.1.16, 2.5.1.22 | MetaCyc_GH32_542_MONOMER | -
N2-succinyl-L-arginine iminohydrolase (decarboxylating) | 2 H(+) + N(2)-(3-carboxylatopropionyl)-L-arginine(1-) + 2 H2O ⇌ N(2)-succinyl-L-ornithinate(1-) + CO(2) + 2 NH4(+) | intracellular | 2.6.1.69, 3.5.3.23 | - | -
Carbon-dioxide:ammonia ligase (ADP-forming,carbamate-phosphorylating) | 3 H(+) + carbamoyl phosphate(2-) + 2 ADP + phosphate ⇌ CO(2) + NH4(+) + H2O + 2 ATP | intracellular | 6.3.4.16 | MetaCyc_GH32_2113_MONOMER or MetaCyc_GH32_2117_MONOMER | -
L-Arginine:oxygen 2-oxidoreductase (decarboxylating) | dioxygen + L-argininium(1+) ⇌ CO(2) + H2O + 4-guanidiniumylbutanamide(1+) | intracellular | 1.13.12.1 | MetaCyc_GH32_1700_MONOMER | -
4-Guanidinobutanamide amidohydrolase | H2O + 4-guanidiniumylbutanamide(1+) ⇌ 4-guanidinobutanoic acid zwitterion + NH4(+) | intracellular | 3.5.1.4 | MetaCyc_GH32_3243_MONOMER | -
Creatinine iminohydrolase | H(+) + creatinine + H2O ⇌ NH4(+) + N-methylhydantoin | intracellular | 3.5.4.1, 3.5.4.21 | Glov_2381 | -
L-Glutamine amidohydrolase | H2O + L-glutamine zwitterion ⇌ NH4(+) + L-glutamate | intracellular | 1.4.1.13, 1.4.7.1, 3.5.1.2, 3.5.1.38, 4.3.3.6, 6.3.5.4, 6.3.5.5 | Glov_1880 or MetaCyc_GH32_2113_MONOMER or MetaCyc_GH32_2117_MONOMER or MetaCyc_GH32_3060_MONOMER or MetaCyc_GH32_1520_MONOMER or MetaCyc_GH32_3061_MONOMER | -
L-erythro-4-hydroxyglutamate:2-oxoglutarate aminotransferase | 2-oxoglutarate + 4-hydroxy-L-glutamate(1-) ⇌ L-glutamate + D-4-hydroxy-2-oxoglutarate | intracellular | 2.6.1.1, 2.6.1.23 | Glov_1768 or Glov_2600 | -
D-4-Hydroxy-2-oxoglutarate glyoxylate-lyase | pyruvate + glyoxylate ⇌ D-4-hydroxy-2-oxoglutarate | intracellular | 4.1.1.3, 4.1.2.14, 4.1.3.16 | Glov_1820 | -
D-Aspartate:2-oxoglutarate aminotransferase | 4-hydroxy-L-glutamate(1-) + oxaloacetate ⇌ D-4-hydroxy-2-oxoglutarate + D-aspartate(1-) | intracellular | 2.6.1.21 | Glov_1768 or Glov_2600 | -
ATP:L-glutamate 5-phosphotransferase | ATP + L-glutamate ⇌ L-gamma-glutamyl phosphate(2-) + ADP | intracellular | 2.7.2.11 | Glov_1011 or MetaCyc_GH32_1020_MONOMER | -
L-glutamate-5-semialdehyde:NADP+ 5-oxidoreductase (phosphorylating) | H(+) + L-gamma-glutamyl phosphate(2-) + NADPH ⇌ L-glutamic 5-semialdehyde zwitterion + NADP(+) + phosphate | intracellular | 1.2.1.41 | Glov_3598 or MetaCyc_GH32_3651_MONOMER | -
R03314 | H(+) + H2O + (S)-1-pyrroline-5-carboxylate ⇌ L-glutamic 5-semialdehyde zwitterion | intracellular | - | - | -
N2-(D-1,3-dicarboxypropyl)-L-arginine:NADP+ oxidoreductase (L-arginine-forming) | H2O + D-nopalinate(1-) + NADP(+) ⇌ H(+) + 2-oxoglutarate + NADPH + L-argininium(1+) | intracellular | 1.5.1.19 | MetaCyc_GH32_2431_MONOMER | -
2-(Nomega-L-arginino)succinate arginine-lyase (fumarate-forming) | L-argininium(1+) + fumarate(2-) ⇌ (N(omega)-L-arginino)succinate(1-) | intracellular | 4.3.2.1 | Glov_3145 or MetaCyc_GH32_3195_MONOMER | -
L-Citrulline:L-aspartate ligase (AMP-forming) | H(+) + diphosphate(3-) + AMP + (N(omega)-L-arginino)succinate(1-) ⇌ L-citrulline zwitterion + ATP + L-aspartate(1-) | intracellular | 6.3.4.5 | Glov_3148 or MetaCyc_GH32_3198_MONOMER | -
N-succinyl-L-glutamate amidohydrolase | succinate(2-) + L-glutamate ⇌ N-(3-carboxylatopropanoyl)-L-glutamate(3-) + H2O | intracellular | 3.5.1.96 | MetaCyc_GH32_645_MONOMER or MetaCyc_GH32_646_MONOMER | -
L-proline:(acceptor) oxidoreductase | H(+) + AH2 + (S)-1-pyrroline-5-carboxylate ⇌ L-proline + an oxidized electron acceptor | intracellular | 1.5.99.8 | Glov_3093 | -
ATP:N-acetyl-L-glutamate 5-phosphotransferase | ATP + N-acetyl-L-glutamate(2-) ⇌ N-acetyl-L-gamma-glutamyl phosphate(3-) + ADP | intracellular | 2.7.2.8 | Glov_3152 or MetaCyc_GH32_3202_MONOMER | -
Creatinine amidohydrolase | creatinine + H2O ⇌ creatine zwitterion | intracellular | 3.5.2.10 | Glov_1847 or MetaCyc_GH32_1873_MONOMER | -
Creatine amidinohydrolase | H2O + creatine zwitterion ⇌ urea + sarcosine | intracellular | 3.5.3.3 | MetaCyc_GH32_1398_MONOMER or MetaCyc_GH32_1873_MONOMER | -

Genes: Glov_3148, MetaCyc_GH32_3198_MONOMER, Glov_3145, MetaCyc_GH32_3195_MONOMER, Glov_0691, Glov_0573, Glov_1768, Glov_2600, Glov_3015, MetaCyc_GH32_3060_MONOMER, MetaCyc_GH32_575_MONOMER, Glov_1880, MetaCyc_GH32_1907_MONOMER, Glov_3149, MetaCyc_GH32_3199_MONOMER, Glov_2489, Glov_2946, MetaCyc_GH32_2528_MONOMER, Glov_3152, MetaCyc_GH32_3202_MONOMER, Glov_3188, MetaCyc_GH32_3238_MONOMER, Glov_0065, Glov_3150, MetaCyc_GH32_3200_MONOMER, MetaCyc_GH32_65_MONOMER, Glov_3093, MetaCyc_GH32_3138_MONOMER, Glov_1820, Glov_1675, MetaCyc_GH32_1700_MONOMER, Glov_2598, MetaCyc_GH32_2637_MONOMER, Glov_1011, MetaCyc_GH32_1020_MONOMER, Glov_3598, MetaCyc_GH32_3651_MONOMER, Glov_1847, MetaCyc_GH32_1873_MONOMER, Glov_2381, Glov_1677, MetaCyc_GH32_1702_MONOMER, MetaCyc_GH32_2113_MONOMER, MetaCyc_GH32_2117_MONOMER, MetaCyc_GH32_1520_MONOMER, MetaCyc_GH32_3061_MONOMER, MetaCyc_GH32_2636_MONOMER, MetaCyc_GH32_921_MONOMER, MetaCyc_GH32_2919_MONOMER, MetaCyc_GH32_1398_MONOMER, MetaCyc_GH32_3243_MONOMER, MetaCyc_GH32_2431_MONOMER, MetaCyc_GH32_645_MONOMER, MetaCyc_GH32_646_MONOMER, MetaCyc_GH32_542_MONOMER

Subsystem: Arginine and proline metabolism